# Fatty acid metabolism - Delftia sp. UGAL515B_04
KEGG pathway delu01212
Organism: Delftia sp. UGAL515B_04 (Prokaryotes > Bacteria > Betaproteobacteria > Delftia)
Projected from a reference pathway through KEGG orthologs, so not all of it need apply to this organism.
Only part of this genome's gene assignments is listed here.
Class: Pathway map

Reactions
- Acetyl-[acyl-carrier protein] + Malonyl-[acyl-carrier protein] => Acetoacetyl-[acp]. Acetyl-[acyl-carrier protein] + Malonyl-[acyl-carrier protein] <=> Acetoacetyl-[acp] + CO2 + Acyl-carrier protein (R04355, EC 2.3.1.179, 2.3.1.41). Catalysed by 3-oxoacyl-[acyl-carrier-protein] synthase I: fabB (OK021_02050); 3-oxoacyl-[acyl-carrier-protein] synthase II: fabF (OK021_13065).
- (3R)-3-Hydroxybutanoyl-[acyl-carrier protein] => But-2-enoyl-[acyl-carrier protein]. (3R)-3-Hydroxybutanoyl-[acyl-carrier protein] <=> But-2-enoyl-[acyl-carrier protein] + H2O (R04428, EC 4.2.1.59). Catalysed by 3-hydroxyacyl-[acyl-carrier protein] dehydratase / trans-2-decenoyl-[acyl-carrier protein] isomerase: fabA (OK021_02055).
- But-2-enoyl-[acyl-carrier protein] => Butyryl-[acp]. Butyryl-[acp] + NAD+ <=> But-2-enoyl-[acyl-carrier protein] + NADH + H+ (R04429, EC 1.3.1.9). Catalysed by enoyl-[acyl-carrier protein] reductase I: fabI (OK021_24155).
- But-2-enoyl-[acyl-carrier protein] => Butyryl-[acp]. Butyryl-[acp] + NADP+ <=> But-2-enoyl-[acyl-carrier protein] + NADPH + H+ (R04430, EC 1.3.1.10). Catalysed by enoyl-[acyl-carrier protein] reductase I: fabI.
- Butyryl-[acp] + Malonyl-[acyl-carrier protein] => 3-Oxohexanoyl-[acp]. Butyryl-[acp] + Malonyl-[acyl-carrier protein] <=> 3-Oxohexanoyl-[acp] + CO2 + Acyl-carrier protein (R04952, EC 2.3.1.179, 2.3.1.41). Catalysed by 3-oxoacyl-[acyl-carrier-protein] synthase I: fabB; 3-oxoacyl-[acyl-carrier-protein] synthase II: fabF.
- (3R)-3-Hydroxyhexanoyl-[acyl-carrier protein] => trans-Hex-2-enoyl-[acp]. (3R)-3-Hydroxyhexanoyl-[acyl-carrier protein] <=> trans-Hex-2-enoyl-[acp] + H2O (R04954, EC 4.2.1.59). Catalysed by 3-hydroxyacyl-[acyl-carrier protein] dehydratase / trans-2-decenoyl-[acyl-carrier protein] isomerase: fabA.
- trans-Hex-2-enoyl-[acp] => Hexanoyl-[acp]. Hexanoyl-[acp] + NAD+ <=> trans-Hex-2-enoyl-[acp] + NADH + H+ (R04955, EC 1.3.1.9). Catalysed by enoyl-[acyl-carrier protein] reductase I: fabI.
- trans-Hex-2-enoyl-[acp] => Hexanoyl-[acp]. Hexanoyl-[acp] + NADP+ <=> trans-Hex-2-enoyl-[acp] + NADPH + H+ (R04956, EC 1.3.1.10). Catalysed by enoyl-[acyl-carrier protein] reductase I: fabI.
- Hexanoyl-[acp] + Malonyl-[acyl-carrier protein] => 3-Oxooctanoyl-[acp]. Hexanoyl-[acp] + Malonyl-[acyl-carrier protein] <=> 3-Oxooctanoyl-[acp] + CO2 + Acyl-carrier protein (R04957, EC 2.3.1.179, 2.3.1.41). Catalysed by 3-oxoacyl-[acyl-carrier-protein] synthase I: fabB; 3-oxoacyl-[acyl-carrier-protein] synthase II: fabF.
- (3R)-3-Hydroxyoctanoyl-[acyl-carrier protein] => trans-Oct-2-enoyl-[acp]. (3R)-3-Hydroxyoctanoyl-[acyl-carrier protein] <=> trans-Oct-2-enoyl-[acp] + H2O (R04537, EC 4.2.1.59). Catalysed by 3-hydroxyacyl-[acyl-carrier protein] dehydratase / trans-2-decenoyl-[acyl-carrier protein] isomerase: fabA.
- trans-Oct-2-enoyl-[acp] => Octanoyl-[acp]. Octanoyl-[acp] + NAD+ <=> trans-Oct-2-enoyl-[acp] + NADH + H+ (R04958, EC 1.3.1.9). Catalysed by enoyl-[acyl-carrier protein] reductase I: fabI.
- trans-Oct-2-enoyl-[acp] => Octanoyl-[acp]. Octanoyl-[acp] + NADP+ <=> trans-Oct-2-enoyl-[acp] + NADPH + H+ (R04959, EC 1.3.1.10). Catalysed by enoyl-[acyl-carrier protein] reductase I: fabI.
- Octanoyl-[acp] + Malonyl-[acyl-carrier protein] => 3-Oxodecanoyl-[acp]. Octanoyl-[acp] + Malonyl-[acyl-carrier protein] <=> 3-Oxodecanoyl-[acp] + CO2 + Acyl-carrier protein (R04960, EC 2.3.1.179, 2.3.1.41). Catalysed by 3-oxoacyl-[acyl-carrier-protein] synthase I: fabB; 3-oxoacyl-[acyl-carrier-protein] synthase II: fabF.
- (3R)-3-Hydroxydecanoyl-[acyl-carrier protein] => trans-Dec-2-enoyl-[acp]. (3R)-3-Hydroxydecanoyl-[acyl-carrier protein] <=> trans-Dec-2-enoyl-[acp] + H2O (R04535, EC 4.2.1.59). Catalysed by 3-hydroxyacyl-[acyl-carrier protein] dehydratase / trans-2-decenoyl-[acyl-carrier protein] isomerase: fabA.
- trans-Dec-2-enoyl-[acp] => Decanoyl-[acp]. Decanoyl-[acp] + NAD+ <=> trans-Dec-2-enoyl-[acp] + NADH + H+ (R04961, EC 1.3.1.9). Catalysed by enoyl-[acyl-carrier protein] reductase I: fabI.
- trans-Dec-2-enoyl-[acp] => Decanoyl-[acp]. Decanoyl-[acp] + NADP+ <=> trans-Dec-2-enoyl-[acp] + NADPH + H+ (R04962, EC 1.3.1.10). Catalysed by enoyl-[acyl-carrier protein] reductase I: fabI.
- Decanoyl-[acp] + Malonyl-[acyl-carrier protein] => 3-Oxododecanoyl-[acp]. Decanoyl-[acp] + Malonyl-[acyl-carrier protein] <=> 3-Oxododecanoyl-[acp] + CO2 + Acyl-carrier protein (R04963, EC 2.3.1.179, 2.3.1.41). Catalysed by 3-oxoacyl-[acyl-carrier-protein] synthase I: fabB; 3-oxoacyl-[acyl-carrier-protein] synthase II: fabF.
- (3R)-3-Hydroxydodecanoyl-[acyl-carrier protein] => trans-Dodec-2-enoyl-[acp]. (3R)-3-Hydroxydodecanoyl-[acyl-carrier protein] <=> trans-Dodec-2-enoyl-[acp] + H2O (R04965, EC 4.2.1.59). Catalysed by 3-hydroxyacyl-[acyl-carrier protein] dehydratase / trans-2-decenoyl-[acyl-carrier protein] isomerase: fabA.
- trans-Dodec-2-enoyl-[acp] => Dodecanoyl-[acyl-carrier protein]. Dodecanoyl-[acyl-carrier protein] + NAD+ <=> trans-Dodec-2-enoyl-[acp] + NADH + H+ (R04724, EC 1.3.1.9). Catalysed by enoyl-[acyl-carrier protein] reductase I: fabI.
- trans-Dodec-2-enoyl-[acp] => Dodecanoyl-[acyl-carrier protein]. Dodecanoyl-[acyl-carrier protein] + NADP+ <=> trans-Dodec-2-enoyl-[acp] + NADPH + H+ (R04725, EC 1.3.1.10). Catalysed by enoyl-[acyl-carrier protein] reductase I: fabI.
- Dodecanoyl-[acyl-carrier protein] + Malonyl-[acyl-carrier protein] => 3-Oxotetradecanoyl-[acp]. Dodecanoyl-[acyl-carrier protein] + Malonyl-[acyl-carrier protein] <=> 3-Oxotetradecanoyl-[acp] + CO2 + Acyl-carrier protein (R04726, EC 2.3.1.179, 2.3.1.41). Catalysed by 3-oxoacyl-[acyl-carrier-protein] synthase I: fabB; 3-oxoacyl-[acyl-carrier-protein] synthase II: fabF.
- (3R)-3-Hydroxytetradecanoyl-[acyl-carrier protein] => trans-Tetradec-2-enoyl-[acp]. (3R)-3-Hydroxytetradecanoyl-[acyl-carrier protein] <=> trans-Tetradec-2-enoyl-[acp] + H2O (R04568, EC 4.2.1.59). Catalysed by 3-hydroxyacyl-[acyl-carrier protein] dehydratase / trans-2-decenoyl-[acyl-carrier protein] isomerase: fabA.
- trans-Tetradec-2-enoyl-[acp] => Tetradecanoyl-[acp]. Tetradecanoyl-[acp] + NAD+ <=> trans-Tetradec-2-enoyl-[acp] + NADH + H+ (R04966, EC 1.3.1.9). Catalysed by enoyl-[acyl-carrier protein] reductase I: fabI.
- trans-Tetradec-2-enoyl-[acp] => Tetradecanoyl-[acp]. Tetradecanoyl-[acp] + NADP+ <=> trans-Tetradec-2-enoyl-[acp] + NADPH + H+ (R04967, EC 1.3.1.10). Catalysed by enoyl-[acyl-carrier protein] reductase I: fabI.
- Tetradecanoyl-[acp] + Malonyl-[acyl-carrier protein] => 3-Oxohexadecanoyl-[acp]. Tetradecanoyl-[acp] + Malonyl-[acyl-carrier protein] <=> 3-Oxohexadecanoyl-[acp] + CO2 + Acyl-carrier protein (R04968, EC 2.3.1.179, 2.3.1.41). Catalysed by 3-oxoacyl-[acyl-carrier-protein] synthase I: fabB; 3-oxoacyl-[acyl-carrier-protein] synthase II: fabF.
- (3R)-3-Hydroxypalmitoyl-[acyl-carrier protein] => trans-Hexadec-2-enoyl-[acp]. (3R)-3-Hydroxypalmitoyl-[acyl-carrier protein] <=> trans-Hexadec-2-enoyl-[acp] + H2O (R04544, EC 4.2.1.59). Catalysed by 3-hydroxyacyl-[acyl-carrier protein] dehydratase / trans-2-decenoyl-[acyl-carrier protein] isomerase: fabA.
- trans-Hexadec-2-enoyl-[acp] => Hexadecanoyl-[acp]. Hexadecanoyl-[acp] + NAD+ <=> trans-Hexadec-2-enoyl-[acp] + NADH + H+ (R04969, EC 1.3.1.9). Catalysed by enoyl-[acyl-carrier protein] reductase I: fabI.
- trans-Hexadec-2-enoyl-[acp] => Hexadecanoyl-[acp]. Hexadecanoyl-[acp] + NADP+ <=> trans-Hexadec-2-enoyl-[acp] + NADPH + H+ (R04970, EC 1.3.1.10). Catalysed by enoyl-[acyl-carrier protein] reductase I: fabI.
- Palmitoyl-CoA => trans-Hexadec-2-enoyl-CoA. Palmitoyl-CoA + FAD <=> trans-Hexadec-2-enoyl-CoA + FADH2 (R01279, EC 1.3.8.7). Catalysed by acyl-CoA dehydrogenase: OK021_20850.
- Tetradecanoyl-CoA => trans-Tetradec-2-enoyl-CoA. Tetradecanoyl-CoA + FAD <=> trans-Tetradec-2-enoyl-CoA + FADH2 (R03990, EC 1.3.8.7). Catalysed by acyl-CoA dehydrogenase: OK021_20850.
- Lauroyl-CoA => 2-trans-Dodecenoyl-CoA. Lauroyl-CoA + FAD <=> 2-trans-Dodecenoyl-CoA + FADH2 (R03857, EC 1.3.8.7). Catalysed by acyl-CoA dehydrogenase: OK021_20850.
- Decanoyl-CoA => trans-Dec-2-enoyl-CoA. Decanoyl-CoA + FAD <=> trans-Dec-2-enoyl-CoA + FADH2 (R04754, EC 1.3.8.7). Catalysed by acyl-CoA dehydrogenase: OK021_20850.
- Octanoyl-CoA => trans-Oct-2-enoyl-CoA. Octanoyl-CoA + FAD <=> trans-Oct-2-enoyl-CoA + FADH2 (R03777, EC 1.3.8.7). Catalysed by acyl-CoA dehydrogenase: OK021_20850.
- Hexanoyl-CoA => trans-Hex-2-enoyl-CoA. Hexanoyl-CoA + FAD <=> trans-Hex-2-enoyl-CoA + FADH2 (R04751, EC 1.3.8.7). Catalysed by acyl-CoA dehydrogenase: OK021_20850.
- Butanoyl-CoA <=> Crotonoyl-CoA. Butanoyl-CoA + FAD <=> FADH2 + Crotonoyl-CoA (R01175, EC 1.3.8.7). Catalysed by acyl-CoA dehydrogenase: OK021_20850.
- Acetyl-CoA => Malonyl-CoA. ATP + Acetyl-CoA + HCO3- <=> ADP + Orthophosphate + Malonyl-CoA (R00742, EC 6.4.1.2). Catalysed by acetyl-CoA carboxylase, biotin carboxylase subunit: accC (OK021_00695); acetyl-CoA carboxylase carboxyl transferase subunit beta: accD (OK021_13180).
- Hexadecanoyl-[acp] => 3-Oxostearoyl-[acp]. Hexadecanoyl-[acp] + Malonyl-[acyl-carrier protein] <=> 3-Oxostearoyl-[acp] + Acyl-carrier protein + CO2 (R07762, EC 2.3.1.179, 2.3.1.41). Catalysed by 3-oxoacyl-[acyl-carrier-protein] synthase I: fabB; 3-oxoacyl-[acyl-carrier-protein] synthase II: fabF.
- (2E)-Octadecenoyl-[acp] => Octadecanoyl-[acyl-carrier protein]. (2E)-Octadecenoyl-[acp] + NADH + H+ <=> Octadecanoyl-[acyl-carrier protein] + NAD+ (R07765, EC 1.3.1.9). Catalysed by enoyl-[acyl-carrier protein] reductase I: fabI.

Modules complete in this genome
- beta-Oxidation (M00087)
